Ubiquinone and other terpenoid-quinone biosynthesis in Bacteroides sp. 2_1_33B
Subsystem of AGORA 1.03 Bacteroides sp. 2_1_33B, a genome-scale metabolic model of Bacteroides sp. 2_1_33B. It holds 9 reactions and 8 genes.

1. S-adenosylmethione:2-demthylmenaquinone methyltransferase (menaquinone 8)
   2-Demethylmenaquinone 8 + S-Adenosyl-L-methionine <=> S-Adenosyl-L-homocysteine + H+ + Menaquinone 8  (cytosol)
   Genes: 469589.3.peg.1313 or 469589.3.peg.2537

2. 2-heptaprenyl-1,4-naphthoquinone methyltransferase (EC 2.1.1.163)
   S-Adenosyl-L-methionine + Demethylphylloquinone <=> S-Adenosyl-L-homocysteine + H+ + phylloquinone  (cytosol)
   Genes: 469589.3.peg.1313 or 469589.3.peg.2537 or 469589.3.peg.2537

3. isochorismate synthase, EC 5.4.4.2
   chorismate <=> Isochorismate  (cytosol)
   Genes: 469589.3.peg.408 or 469589.3.peg.408

4. 2-succinyl-5-enolpyruvyl-6-hydroxy-3-cyclohexene-1-carboxylic-acid synthase
   2-Oxoglutarate + H+ + Isochorismate => 2-Succinyl-5-enolpyruvyl-6-hydroxy-3-cyclohexene-1-carboxylate + CO2  (cytosol)
   Genes: 469589.3.peg.407

5. O-succinylbenzoate-CoA synthase, EC 4.2.1.113
   2-Succinyl-6-hydroxy-2,4-cyclohexadiene-1-carboxylate => H2O + o-Succinylbenzoate  (cytosol)
   Genes: 469589.3.peg.405

6. o-succinylbenzoate-CoA ligase, EC 6.2.1.26
   ATP + CoA + o-Succinylbenzoate => AMP + Diphosphate + O-Succinylbenzoyl-CoA  (cytosol)
   Genes: 469589.3.peg.404

7. naphthoate synthase, EC 4.1.3.36
   O-Succinylbenzoyl-CoA => CoA + 1,4-Dihydroxy-2-naphthoate  (cytosol)
   Genes: 469589.3.peg.406

8. 1,4-dihydroxy-2-naphthoate octaprenyltransferase (EC 2.5.1.74)
   1,4-Dihydroxy-2-naphthoate + Phytyl diphosphate <=> CO2 + Demethylphylloquinone + H+ + Diphosphate  (cytosol)
   Genes: 469589.3.peg.1146

9. 1,4-dihydroxy-2-naphthoate octaprenyltransferase, EC 2.5.1.74
   1,4-Dihydroxy-2-naphthoate + H+ + all-trans-Octaprenyl diphosphate => 2-Demethylmenaquinol 8 + CO2 + Diphosphate  (cytosol)
   Genes: 469589.3.peg.1146